Mada106 (Talon-Jost/SynCom): UDP-N-acetyl-D-galactosamine biosynthesis II
Organism: an organism or community that the file does not name
10 reactions and 7 genes.

- D-Glucose + ATP => H+ + ADP + D-glucose-6-phosphate in the cytosol. ATP:D-glucose 6-phosphotransferase (EC 2.7.1.1, 2.7.1.2), encoded by gnl_DSMZ_unitig_0_quiver_consensus_1349361_1350293 or gnl_DSMZ_unitig_0_quiver_consensus_1350302_1351264 or gnl_DSMZ_unitig_0_quiver_consensus_1507176_1506424 or gnl_DSMZ_unitig_0_quiver_consensus_1870085_1870753.
- D-glucose-6-phosphate <=> D-fructose-6-phosphate in the cytosol. D-glucose-6-phosphate aldose-ketose-isomerase (EC 5.3.1.9), no gene assigned.
- beta-D-Glucose 6-phosphate <=> D-fructose-6-phosphate in the cytosol. beta-D-Glucose 6-phosphate ketol-isomerase (EC 5.3.1.9), no gene assigned.
- D-glucose-6-phosphate <=> beta-D-Glucose 6-phosphate in the cytosol. alpha-D-Glucose 6-phosphate ketol-isomerase (EC 5.3.1.9), no gene assigned.
- beta-D-Glucose + ATP => H+ + ADP + beta-D-Glucose 6-phosphate in the cytosol. ATP:beta-D-glucose 6-phosphotransferase (EC 2.7.1.1, 2.7.1.2), encoded by gnl_DSMZ_unitig_0_quiver_consensus_1349361_1350293 or gnl_DSMZ_unitig_0_quiver_consensus_1350302_1351264 or gnl_DSMZ_unitig_0_quiver_consensus_1507176_1506424 or gnl_DSMZ_unitig_0_quiver_consensus_1870085_1870753.
- N-Acetyl-D-glucosamine 6-phosphate <=> N-Acetyl-D-glucosamine1-phosphate in the cytosol. N-Acetyl-D-glucosamine 1-phosphate 1,6-phosphomutase (EC 5.4.2.3, 2.7.5.2), encoded by gnl_DSMZ_unitig_0_quiver_consensus_582768_584114.
- UTP + N-Acetyl-D-glucosamine1-phosphate <=> PPi + UDP-N-acetylglucosamine in the cytosol. UTP:N-acetyl-alpha-D-glucosamine-1-phosphate uridylyltransferase (EC 2.7.7.23), encoded by gnl_DSMZ_unitig_0_quiver_consensus_2533760_2532402.
- UDP-N-acetylglucosamine <=> UDP-N-acetyl-D-galactosamine in the cytosol. UDP-N-acetyl-D-glucosamine 4-epimerase (EC 5.1.3.7), encoded by gnl_DSMZ_unitig_0_quiver_consensus_760249_759236.
- ATP + ALPHA-D-GLUCOSE => H+ + ADP + 6-O-phosphonato-alpha-D-glucopyranose in the cytosol. ATP:alpha-D-glucose 6-phosphotransferase (EC 2.7.1.1, 2.7.1.2), encoded by gnl_DSMZ_unitig_0_quiver_consensus_1349361_1350293 or gnl_DSMZ_unitig_0_quiver_consensus_1350302_1351264 or gnl_DSMZ_unitig_0_quiver_consensus_1507176_1506424 or gnl_DSMZ_unitig_0_quiver_consensus_1870085_1870753.
- 6-O-phosphonato-alpha-D-glucopyranose <=> 6-O-phosphonato-beta-D-fructofuranose in the cytosol. alpha-D-Glucose 6-phosphate ketol-isomerase (EC 5.3.1.9), no gene assigned.

Genes: gnl_DSMZ_unitig_0_quiver_consensus_1349361_1350293, gnl_DSMZ_unitig_0_quiver_consensus_1350302_1351264, gnl_DSMZ_unitig_0_quiver_consensus_1507176_1506424, gnl_DSMZ_unitig_0_quiver_consensus_1870085_1870753, gnl_DSMZ_unitig_0_quiver_consensus_2533760_2532402, gnl_DSMZ_unitig_0_quiver_consensus_760249_759236, gnl_DSMZ_unitig_0_quiver_consensus_582768_584114